One subsystem of AGORA2 Salmonella enterica subsp enterica serovar Montevideo str 609460, a genome-scale metabolic model of Salmonella enterica subsp enterica serovar Montevideo str 609460, version 2.01: 12 reactions and 19 genes.

reaction | equation | compartment | EC | gene rule | PMID
galactose-6-phosphate isomerase | 6-Phospho-D-galactose <=> D-Tagatose 6-phosphate | cytosol | 5.3.1.26 | WP_000151701.1 or SEEM460_RS43365 | -
Galactitol-1-phosphate dehydrogenase | Galactitol 1-phosphate + NAD+ <=> H+ + NADH + D-Tagatose 6-phosphate | cytosol | 1.1.1.251 | (SEEM460_RS27580 or WP_000844174.1) or (SEEM460_RS27580 or WP_000844174.1) | -
galactonate dehydratase | D-Galactonate => 2-Dehydro-3-deoxy-D-galactonate + H2O | cytosol | 4.2.1.6 | SEEM460_RS24785 or SEEM460_RS24785 | -
2-dehydro-3-deoxygalactonokinase | 2-Dehydro-3-deoxy-D-galactonate + ATP => 2-Dehydro-3-deoxy-D-galactonate 6-phosphate + ADP + H+ | cytosol | 2.7.1.58 | SEEM460_RS24775 | -
2-dehydro-3-deoxy-6-phosphogalactonate aldolase | 2-Dehydro-3-deoxy-D-galactonate 6-phosphate <=> Glyceraldehyde 3-phosphate + Pyruvate | cytosol | 4.1.2.21 | SEEM460_RS24780 or SEEM460_RS35705 | -
Galactokinase | ATP + D-Galactose => ADP + D-galactopyranose 1-phosphate + H+ | cytosol | 2.7.1.6 | SEEM460_RS38735 or WP_001049366.1 | -
Galactose-1-Phosphate Uridylyltransferase | D-galactopyranose 1-phosphate + H+ + UTP <=> Diphosphate + UDP-D-galactose(2-) | cytosol | 2.7.7.10, 2.7.7.64 | WP_000187471.1 or SEEM460_RS38730 | -
UDPglucose 4-Epimerase | UDPglucose <=> UDP-D-galactose(2-) | cytosol | 5.1.3.2 | WP_001265465.1 or SEEM460_RS38725 | -
UDPglucose-Hexose-1-Phosphate Uridylyltransferase | D-galactopyranose 1-phosphate + UDPglucose <=> D-Glucose 1-phosphate + UDP-D-galactose(2-) | cytosol | 2.7.7.12 | - | -
UTP-Glucose-1-Phosphate Uridylyltransferase | D-Glucose 1-phosphate + H+ + UTP <=> Diphosphate + UDPglucose | cytosol | 2.7.7.9 | WP_000729450.1 or SEEM460_RS38230 or WP_000981469.1 or SEEM460_RS37540 | -
galactitol-1-phosphate:NAD+ oxidoreductase | Galactitol 1-phosphate + NAD+ <=> L-Tagatose 6-phosphate + NADH | cytosol | - | SEEM460_RS27580 or WP_000844174.1 | -
1,4-Lactone hydroxyacylhydrolase | 1,4-Lactone + H2O <=> 4-Hydroxyacid + H+ | cytosol | - | WP_000560525.1 | -

Subsystem: Galactose metabolism